A KEGG organism pathway
Organism: Halomonas sp. SS10-MC5 (Prokaryotes > Bacteria > other Gammaproteobacteria > Halomonas)
The steps and any description are KEGG's general ones. This genome's genes are matched to them by orthology.

Reaction sequence 1:
Step 1: Acetyl-[acyl-carrier protein] + Malonyl-[acyl-carrier protein] => Acetoacetyl-[acp]. Acetyl-[acyl-carrier protein] + Malonyl-[acyl-carrier protein] <=> Acetoacetyl-[acp] + CO2 + Acyl-carrier protein (R04355, EC 2.3.1.179, 2.3.1.41). Catalysed by 3-oxoacyl-[acyl-carrier-protein] synthase I: fabB (I4484_18205); 3-oxoacyl-[acyl-carrier-protein] synthase II: fabF (I4484_08240), fabF (I4484_08965).
Step 2: Acetoacetyl-[acp] <=> (3R)-3-Hydroxybutanoyl-[acyl-carrier protein]. (3R)-3-Hydroxybutanoyl-[acyl-carrier protein] + NADP+ <=> Acetoacetyl-[acp] + NADPH + H+ (R04533, EC 1.1.1.100). Catalysed by 3-oxoacyl-[acyl-carrier protein] reductase: fabG (I4484_08230), I4484_09425, I4484_11585, I4484_15330, I4484_18845, I4484_03860.
Step 3: (3R)-3-Hydroxybutanoyl-[acyl-carrier protein] <=> But-2-enoyl-[acyl-carrier protein]. (3R)-3-Hydroxybutanoyl-[acyl-carrier protein] <=> But-2-enoyl-[acyl-carrier protein] + H2O (R04428, EC 4.2.1.59). Catalysed by 3-hydroxyacyl-[acyl-carrier protein] dehydratase / trans-2-decenoyl-[acyl-carrier protein] isomerase: fabA (I4484_18200); 3-hydroxyacyl-[acyl-carrier-protein] dehydratase: fabZ (I4484_02640).
Step 4: But-2-enoyl-[acyl-carrier protein] <=> Butyryl-[acp]. Butyryl-[acp] + NAD+ <=> But-2-enoyl-[acyl-carrier protein] + NADH + H+ (R04429, EC 1.3.1.9). Catalysed by enoyl-[acyl-carrier protein] reductase / trans-2-enoyl-CoA reductase (NAD+): I4484_17575.
Step 5: Butyryl-[acp] + Malonyl-[acyl-carrier protein] => 3-Oxohexanoyl-[acp]. Butyryl-[acp] + Malonyl-[acyl-carrier protein] <=> 3-Oxohexanoyl-[acp] + CO2 + Acyl-carrier protein (R04952, EC 2.3.1.179, 2.3.1.41). Catalysed by 3-oxoacyl-[acyl-carrier-protein] synthase I: fabB; 3-oxoacyl-[acyl-carrier-protein] synthase II: fabF.
Step 6: 3-Oxohexanoyl-[acp] <=> (3R)-3-Hydroxyhexanoyl-[acyl-carrier protein]. (3R)-3-Hydroxyhexanoyl-[acyl-carrier protein] + NADP+ <=> 3-Oxohexanoyl-[acp] + NADPH + H+ (R04953, EC 1.1.1.100). Catalysed by 3-oxoacyl-[acyl-carrier protein] reductase: fabG, I4484_09425, I4484_11585, I4484_15330, I4484_18845, I4484_03860.
Step 7: (3R)-3-Hydroxyhexanoyl-[acyl-carrier protein] <=> trans-Hex-2-enoyl-[acp]. (3R)-3-Hydroxyhexanoyl-[acyl-carrier protein] <=> trans-Hex-2-enoyl-[acp] + H2O (R04954, EC 4.2.1.59). Catalysed by 3-hydroxyacyl-[acyl-carrier protein] dehydratase / trans-2-decenoyl-[acyl-carrier protein] isomerase: fabA; 3-hydroxyacyl-[acyl-carrier-protein] dehydratase: fabZ.
Step 8: trans-Hex-2-enoyl-[acp] <=> Hexanoyl-[acp]. Hexanoyl-[acp] + NAD+ <=> trans-Hex-2-enoyl-[acp] + NADH + H+ (R04955, EC 1.3.1.9). Catalysed by enoyl-[acyl-carrier protein] reductase / trans-2-enoyl-CoA reductase (NAD+): I4484_17575.
Step 9: Hexanoyl-[acp] + Malonyl-[acyl-carrier protein] => 3-Oxooctanoyl-[acp]. Hexanoyl-[acp] + Malonyl-[acyl-carrier protein] <=> 3-Oxooctanoyl-[acp] + CO2 + Acyl-carrier protein (R04957, EC 2.3.1.179, 2.3.1.41). Catalysed by 3-oxoacyl-[acyl-carrier-protein] synthase I: fabB; 3-oxoacyl-[acyl-carrier-protein] synthase II: fabF.
Step 10: 3-Oxooctanoyl-[acp] <=> (3R)-3-Hydroxyoctanoyl-[acyl-carrier protein]. (3R)-3-Hydroxyoctanoyl-[acyl-carrier protein] + NADP+ <=> 3-Oxooctanoyl-[acp] + NADPH + H+ (R04536, EC 1.1.1.100). Catalysed by 3-oxoacyl-[acyl-carrier protein] reductase: fabG, I4484_09425, I4484_11585, I4484_15330, I4484_18845, I4484_03860.
Step 11: (3R)-3-Hydroxyoctanoyl-[acyl-carrier protein] <=> trans-Oct-2-enoyl-[acp]. (3R)-3-Hydroxyoctanoyl-[acyl-carrier protein] <=> trans-Oct-2-enoyl-[acp] + H2O (R04537, EC 4.2.1.59). Catalysed by 3-hydroxyacyl-[acyl-carrier protein] dehydratase / trans-2-decenoyl-[acyl-carrier protein] isomerase: fabA; 3-hydroxyacyl-[acyl-carrier-protein] dehydratase: fabZ.
Step 12: trans-Oct-2-enoyl-[acp] <=> Octanoyl-[acp]. Octanoyl-[acp] + NAD+ <=> trans-Oct-2-enoyl-[acp] + NADH + H+ (R04958, EC 1.3.1.9). Catalysed by enoyl-[acyl-carrier protein] reductase / trans-2-enoyl-CoA reductase (NAD+): I4484_17575.
Step 13: Octanoyl-[acp] + Malonyl-[acyl-carrier protein] => 3-Oxodecanoyl-[acp]. Octanoyl-[acp] + Malonyl-[acyl-carrier protein] <=> 3-Oxodecanoyl-[acp] + CO2 + Acyl-carrier protein (R04960, EC 2.3.1.179, 2.3.1.41). Catalysed by 3-oxoacyl-[acyl-carrier-protein] synthase I: fabB; 3-oxoacyl-[acyl-carrier-protein] synthase II: fabF.
Step 14: 3-Oxodecanoyl-[acp] <=> (3R)-3-Hydroxydecanoyl-[acyl-carrier protein]. (3R)-3-Hydroxydecanoyl-[acyl-carrier protein] + NADP+ <=> 3-Oxodecanoyl-[acp] + NADPH (R04534, EC 1.1.1.100). Catalysed by 3-oxoacyl-[acyl-carrier protein] reductase: fabG, I4484_09425, I4484_11585, I4484_15330, I4484_18845, I4484_03860.
Step 15: (3R)-3-Hydroxydecanoyl-[acyl-carrier protein] <=> trans-Dec-2-enoyl-[acp]. (3R)-3-Hydroxydecanoyl-[acyl-carrier protein] <=> trans-Dec-2-enoyl-[acp] + H2O (R04535, EC 4.2.1.59). Catalysed by 3-hydroxyacyl-[acyl-carrier protein] dehydratase / trans-2-decenoyl-[acyl-carrier protein] isomerase: fabA; 3-hydroxyacyl-[acyl-carrier-protein] dehydratase: fabZ.
Step 16: trans-Dec-2-enoyl-[acp] <=> Decanoyl-[acp]. Decanoyl-[acp] + NAD+ <=> trans-Dec-2-enoyl-[acp] + NADH + H+ (R04961, EC 1.3.1.9). Catalysed by enoyl-[acyl-carrier protein] reductase / trans-2-enoyl-CoA reductase (NAD+): I4484_17575.
Step 17: Decanoyl-[acp] + Malonyl-[acyl-carrier protein] => 3-Oxododecanoyl-[acp]. Decanoyl-[acp] + Malonyl-[acyl-carrier protein] <=> 3-Oxododecanoyl-[acp] + CO2 + Acyl-carrier protein (R04963, EC 2.3.1.179, 2.3.1.41). Catalysed by 3-oxoacyl-[acyl-carrier-protein] synthase I: fabB; 3-oxoacyl-[acyl-carrier-protein] synthase II: fabF.
Step 18: 3-Oxododecanoyl-[acp] <=> (3R)-3-Hydroxydodecanoyl-[acyl-carrier protein]. (3R)-3-Hydroxydodecanoyl-[acyl-carrier protein] + NADP+ <=> 3-Oxododecanoyl-[acp] + NADPH + H+ (R04964, EC 1.1.1.100). Catalysed by 3-oxoacyl-[acyl-carrier protein] reductase: fabG, I4484_09425, I4484_11585, I4484_15330, I4484_18845, I4484_03860.
Step 19: (3R)-3-Hydroxydodecanoyl-[acyl-carrier protein] <=> trans-Dodec-2-enoyl-[acp]. (3R)-3-Hydroxydodecanoyl-[acyl-carrier protein] <=> trans-Dodec-2-enoyl-[acp] + H2O (R04965, EC 4.2.1.59). Catalysed by 3-hydroxyacyl-[acyl-carrier protein] dehydratase / trans-2-decenoyl-[acyl-carrier protein] isomerase: fabA; 3-hydroxyacyl-[acyl-carrier-protein] dehydratase: fabZ.
Step 20: trans-Dodec-2-enoyl-[acp] <=> Dodecanoyl-[acyl-carrier protein]. Dodecanoyl-[acyl-carrier protein] + NAD+ <=> trans-Dodec-2-enoyl-[acp] + NADH + H+ (R04724, EC 1.3.1.9). Catalysed by enoyl-[acyl-carrier protein] reductase / trans-2-enoyl-CoA reductase (NAD+): I4484_17575.
Step 21: Dodecanoyl-[acyl-carrier protein] + Malonyl-[acyl-carrier protein] => 3-Oxotetradecanoyl-[acp]. Dodecanoyl-[acyl-carrier protein] + Malonyl-[acyl-carrier protein] <=> 3-Oxotetradecanoyl-[acp] + CO2 + Acyl-carrier protein (R04726, EC 2.3.1.179, 2.3.1.41). Catalysed by 3-oxoacyl-[acyl-carrier-protein] synthase I: fabB; 3-oxoacyl-[acyl-carrier-protein] synthase II: fabF.
Step 22: 3-Oxotetradecanoyl-[acp] <=> (3R)-3-Hydroxytetradecanoyl-[acyl-carrier protein]. (3R)-3-Hydroxytetradecanoyl-[acyl-carrier protein] + NADP+ <=> 3-Oxotetradecanoyl-[acp] + NADPH + H+ (R04566, EC 1.1.1.100). Catalysed by 3-oxoacyl-[acyl-carrier protein] reductase: fabG, I4484_09425, I4484_11585, I4484_15330, I4484_18845, I4484_03860.
Step 23: (3R)-3-Hydroxytetradecanoyl-[acyl-carrier protein] <=> trans-Tetradec-2-enoyl-[acp]. (3R)-3-Hydroxytetradecanoyl-[acyl-carrier protein] <=> trans-Tetradec-2-enoyl-[acp] + H2O (R04568, EC 4.2.1.59). Catalysed by 3-hydroxyacyl-[acyl-carrier protein] dehydratase / trans-2-decenoyl-[acyl-carrier protein] isomerase: fabA; 3-hydroxyacyl-[acyl-carrier-protein] dehydratase: fabZ.
Step 24: trans-Tetradec-2-enoyl-[acp] <=> Tetradecanoyl-[acp]. Tetradecanoyl-[acp] + NAD+ <=> trans-Tetradec-2-enoyl-[acp] + NADH + H+ (R04966, EC 1.3.1.9). Catalysed by enoyl-[acyl-carrier protein] reductase / trans-2-enoyl-CoA reductase (NAD+): I4484_17575.
Step 25: Tetradecanoyl-[acp] + Malonyl-[acyl-carrier protein] => 3-Oxohexadecanoyl-[acp]. Tetradecanoyl-[acp] + Malonyl-[acyl-carrier protein] <=> 3-Oxohexadecanoyl-[acp] + CO2 + Acyl-carrier protein (R04968, EC 2.3.1.179, 2.3.1.41). Catalysed by 3-oxoacyl-[acyl-carrier-protein] synthase I: fabB; 3-oxoacyl-[acyl-carrier-protein] synthase II: fabF.
Step 26: 3-Oxohexadecanoyl-[acp] <=> (3R)-3-Hydroxypalmitoyl-[acyl-carrier protein]. (3R)-3-Hydroxypalmitoyl-[acyl-carrier protein] + NADP+ <=> 3-Oxohexadecanoyl-[acp] + NADPH + H+ (R04543, EC 1.1.1.100). Catalysed by 3-oxoacyl-[acyl-carrier protein] reductase: fabG, I4484_09425, I4484_11585, I4484_15330, I4484_18845, I4484_03860.
Step 27: (3R)-3-Hydroxypalmitoyl-[acyl-carrier protein] <=> trans-Hexadec-2-enoyl-[acp]. (3R)-3-Hydroxypalmitoyl-[acyl-carrier protein] <=> trans-Hexadec-2-enoyl-[acp] + H2O (R04544, EC 4.2.1.59). Catalysed by 3-hydroxyacyl-[acyl-carrier protein] dehydratase / trans-2-decenoyl-[acyl-carrier protein] isomerase: fabA; 3-hydroxyacyl-[acyl-carrier-protein] dehydratase: fabZ.
Step 28: trans-Hexadec-2-enoyl-[acp] <=> Hexadecanoyl-[acp]. Hexadecanoyl-[acp] + NAD+ <=> trans-Hexadec-2-enoyl-[acp] + NADH + H+ (R04969, EC 1.3.1.9). Catalysed by enoyl-[acyl-carrier protein] reductase / trans-2-enoyl-CoA reductase (NAD+): I4484_17575.

Reaction sequence 2 (genes listed for only part of it):
Step 1: Acetyl-CoA <=> Malonyl-CoA. ATP + Acetyl-CoA + HCO3- <=> ADP + Orthophosphate + Malonyl-CoA (R00742, EC 6.4.1.2). Catalysed by acetyl-CoA carboxylase, biotin carboxylase subunit: accC (I4484_13280); acetyl-CoA carboxylase carboxyl transferase subunit alpha: accA (I4484_02665); acetyl-CoA carboxylase carboxyl transferase subunit beta: I4484_12940; acetyl-CoA carboxylase biotin carboxyl carrier protein: I4484_13275.
Step 2: Malonyl-CoA => Malonyl-[acyl-carrier protein]. Malonyl-CoA + Acyl-carrier protein <=> CoA + Malonyl-[acyl-carrier protein] (R01626, EC 2.3.1.39). Catalysed by [acyl-carrier-protein] S-malonyltransferase: fabD (I4484_08225).
Step 3: From the substrate of step 1: Acetyl-CoA => Acetyl-[acyl-carrier protein]. Reaction R01624. No gene is listed for this step.
Step 4: Acetyl-[acyl-carrier protein] + Malonyl-[acyl-carrier protein] => Acetoacetyl-[acp]. Reaction R04355 (fabB, fabF), as in step 1 of reaction sequence 1.
* Alternative to steps 3-4: Acetyl-CoA + Malonyl-[acyl-carrier protein] => Acetoacetyl-[acp]. Acetyl-CoA + Malonyl-[acyl-carrier protein] <=> Acetoacetyl-[acp] + CoA + CO2 (R10707, EC 2.3.1.180). Catalysed by acetoacetyl-[acyl-carrier protein] synthase: I4484_19145.

Further reactions:
* Hexadecanoic acid => Palmitoyl-CoA. ATP + Hexadecanoic acid + CoA <=> AMP + Palmitoyl-CoA + Diphosphate (R01280, EC 6.2.1.3). Catalysed by long-chain-fatty-acid---CoA ligase: I4484_07960, I4484_10610.
* Acyl-[acyl-carrier protein] + Malonyl-[acyl-carrier protein] => 3-Oxoacyl-[acyl-carrier protein]. Acyl-[acyl-carrier protein] + Malonyl-[acyl-carrier protein] <=> 3-Oxoacyl-[acyl-carrier protein] + CO2 + Acyl-carrier protein (R02768, EC 2.3.1.179, 2.3.1.41). Catalysed by 3-oxoacyl-[acyl-carrier-protein] synthase I: fabB; 3-oxoacyl-[acyl-carrier-protein] synthase II: fabF.
* 3-Oxoacyl-[acyl-carrier protein] <=> (3R)-3-Hydroxyacyl-[acyl-carrier protein]. (3R)-3-Hydroxyacyl-[acyl-carrier protein] + NADP+ <=> 3-Oxoacyl-[acyl-carrier protein] + NADPH + H+ (R02767, EC 1.1.1.100). Catalysed by 3-oxoacyl-[acyl-carrier protein] reductase: fabG, I4484_09425, I4484_11585, I4484_15330, I4484_18845, I4484_03860.
* (3R)-3-Hydroxyacyl-[acyl-carrier protein] <=> trans-2,3-Dehydroacyl-[acyl-carrier protein]. (3R)-3-Hydroxyacyl-[acyl-carrier protein] <=> trans-2,3-Dehydroacyl-[acyl-carrier protein] + H2O (R10208, EC 4.2.1.59). Catalysed by 3-hydroxyacyl-[acyl-carrier protein] dehydratase / trans-2-decenoyl-[acyl-carrier protein] isomerase: fabA; 3-hydroxyacyl-[acyl-carrier-protein] dehydratase: fabZ.
* trans-2,3-Dehydroacyl-[acyl-carrier protein] <=> Acyl-[acyl-carrier protein]. Acyl-[acyl-carrier protein] + NAD+ <=> trans-2,3-Dehydroacyl-[acyl-carrier protein] + NADH + H+ (R01403, EC 1.3.1.9). Catalysed by enoyl-[acyl-carrier protein] reductase / trans-2-enoyl-CoA reductase (NAD+): I4484_17575.
* Hexadecanoyl-[acp] + Malonyl-[acyl-carrier protein] => 3-Oxostearoyl-[acp]. Hexadecanoyl-[acp] + Malonyl-[acyl-carrier protein] <=> 3-Oxostearoyl-[acp] + Acyl-carrier protein + CO2 (R07762, EC 2.3.1.179, 2.3.1.41). Catalysed by 3-oxoacyl-[acyl-carrier-protein] synthase I: fabB; 3-oxoacyl-[acyl-carrier-protein] synthase II: fabF.
* 3-Oxostearoyl-[acp] <=> (3R)-3-Hydroxyoctadecanoyl-[acyl-carrier protein]. 3-Oxostearoyl-[acp] + NADPH + H+ <=> (3R)-3-Hydroxyoctadecanoyl-[acyl-carrier protein] + NADP+ (R07763, EC 1.1.1.100). Catalysed by 3-oxoacyl-[acyl-carrier protein] reductase: fabG, I4484_09425, I4484_11585, I4484_15330, I4484_18845, I4484_03860.
* (3R)-3-Hydroxyoctadecanoyl-[acyl-carrier protein] <=> (2E)-Octadecenoyl-[acp]. (3R)-3-Hydroxyoctadecanoyl-[acyl-carrier protein] <=> (2E)-Octadecenoyl-[acp] + H2O (R07764, EC 2.3.1.-, 4.2.1.-). Catalysed by 3-hydroxyacyl-[acyl-carrier-protein] dehydratase: fabZ.
* trans-Dec-2-enoyl-[acp] <=> cis-Dec-3-enoyl-[acp] (R07639, EC 5.3.3.14). Catalysed by 3-hydroxyacyl-[acyl-carrier protein] dehydratase / trans-2-decenoyl-[acyl-carrier protein] isomerase: fabA.
* Long-chain fatty acid => Long-chain acyl-CoA. ATP + Long-chain fatty acid + CoA <=> AMP + Diphosphate + Long-chain acyl-CoA (R00390, EC 6.2.1.3). Catalysed by long-chain-fatty-acid---CoA ligase: I4484_07960, I4484_10610.

Compounds on the reference map, across all species:
Acetyl-CoA; Malonyl-CoA; Palmitoyl-CoA; Acyl-[acyl-carrier protein]; Acyl-carrier protein; Hexadecanoic acid; Malonate; Long-chain fatty acid; 3-Oxoacyl-[acyl-carrier protein]; trans-2,3-Dehydroacyl-[acyl-carrier protein]; (9Z)-Octadecenoic acid; Oleoyl-[acyl-carrier protein]; Malonyl-[acyl-carrier protein]; (3R)-3-Hydroxyacyl-[acyl-carrier protein]; Octadecanoic acid; Decanoic acid; Dodecanoic acid; Long-chain acyl-CoA; Acetyl-[acyl-carrier protein]; Octadecanoyl-[acyl-carrier protein]; cis-Dec-3-enoyl-[acp]; But-2-enoyl-[acyl-carrier protein]; (3R)-3-Hydroxybutanoyl-[acyl-carrier protein]; (3R)-3-Hydroxydecanoyl-[acyl-carrier protein]; (3R)-3-Hydroxyoctanoyl-[acyl-carrier protein]; (3R)-3-Hydroxypalmitoyl-[acyl-carrier protein]; (3R)-3-Hydroxytetradecanoyl-[acyl-carrier protein]; Dodecanoyl-[acyl-carrier protein]; Acetoacetyl-[acp]; Butyryl-[acp]; 3-Oxohexanoyl-[acp]; (3R)-3-Hydroxyhexanoyl-[acyl-carrier protein]; trans-Hex-2-enoyl-[acp]; Hexanoyl-[acp]; 3-Oxooctanoyl-[acp]; trans-Oct-2-enoyl-[acp]; Octanoyl-[acp]; 3-Oxodecanoyl-[acp]; trans-Dec-2-enoyl-[acp]; Decanoyl-[acp]; 3-Oxododecanoyl-[acp]; (3R)-3-Hydroxydodecanoyl-[acyl-carrier protein]; trans-Dodec-2-enoyl-[acp]; 3-Oxotetradecanoyl-[acp]; trans-Tetradec-2-enoyl-[acp]; Tetradecanoyl-[acp]; 3-Oxohexadecanoyl-[acp]; trans-Hexadec-2-enoyl-[acp]; Hexadecanoyl-[acp]; Octanoic acid; Tetradecanoic acid; (9Z)-Hexadecenoic acid; 3-Oxostearoyl-[acp]; (3R)-3-Hydroxyoctadecanoyl-[acyl-carrier protein]; (2E)-Octadecenoyl-[acp]; Hexadecenoyl-[acyl-carrier protein]; Long-chain acyl-[acyl-carrier protein]; n-7 Unsaturated acyl-[acyl-carrier protein]

This pathway is Fatty acid biosynthesis - Halomonas sp. SS10-MC5.
KEGG pathway hcam00061
Class: Metabolism > Lipid metabolism

Modules complete in this genome:
* beta-Oxidation, acyl-CoA synthesis (M00086)
* Fatty acid biosynthesis, initiation (M00082)
* Fatty acid biosynthesis, elongation (M00083)

Related pathways:
* Citrate cycle (TCA cycle); Fatty acid degradation; beta-Alanine metabolism; Glycerolipid metabolism; Glycerophospholipid metabolism; Pyruvate metabolism; Lipoic acid metabolism
